Reactions with no subsystem in Homo sapiens (part 1 of 7)
Subsystem of ecModel (SysBioChalmers/EnzymeConstrained_humanModels), a genome-scale metabolic model of Homo sapiens. It holds 3224 reactions and 3224 genes.

1. prot_A0A075B759_exchange
   → prot_A0A075B759  (extracellular)
   Genes: PPIAL4E

2. prot_A0A087WXM9_exchange
   → prot_A0A087WXM9  (extracellular)
   Genes: MEIKIN

3. prot_A0A0B4J2A2_exchange
   → prot_A0A0B4J2A2  (extracellular)
   Genes: PPIAL4C

4. prot_A0AVT1_exchange
   → prot_A0AVT1  (extracellular)
   Genes: UBA6

5. prot_A1KZ92_exchange
   → prot_A1KZ92  (extracellular)
   Genes: PXDNL

6. prot_A1L167_exchange
   → prot_A1L167  (extracellular)
   Genes: UBE2QL1

7. prot_A1L3X0_exchange
   → prot_A1L3X0  (extracellular)
   Genes: ELOVL7

8. prot_A1Z1Q3_exchange
   → prot_A1Z1Q3  (extracellular)
   Genes: MACROD2

9. prot_A2A3K4_exchange
   → prot_A2A3K4  (extracellular)
   Genes: PTPDC1

10. prot_A2RU49_exchange
   → prot_A2RU49  (extracellular)
   Genes: HYKK

11. prot_A5YM72_exchange
   → prot_A5YM72  (extracellular)
   Genes: CARNS1

12. prot_A6NDG6_exchange
   → prot_A6NDG6  (extracellular)
   Genes: PGP

13. prot_A6NFH5_exchange
   → prot_A6NFH5  (extracellular)
   Genes: FABP12

14. prot_A6NG13_exchange
   → prot_A6NG13  (extracellular)
   Genes: MGAT4D

15. prot_A6NGE7_exchange
   → prot_A6NGE7  (extracellular)
   Genes: URAD

16. prot_A6NHQ2_exchange
   → prot_A6NHQ2  (extracellular)
   Genes: FBLL1

17. prot_A6NJ78_exchange
   → prot_A6NJ78  (extracellular)
   Genes: METTL15

18. prot_A6NK58_exchange
   → prot_A6NK58  (extracellular)
   Genes: LIPT2

19. prot_A6NKP2_exchange
   → prot_A6NKP2  (extracellular)
   Genes: SDR42E2

20. prot_A6NNE9_exchange
   → prot_A6NNE9  (extracellular)
   Genes: MARCHF11

21. prot_A6NNY8_exchange
   → prot_A6NNY8  (extracellular)
   Genes: USP27X

22. prot_A8MQ27_exchange
   → prot_A8MQ27  (extracellular)
   Genes: NEURL1B

23. prot_A8MUK1_exchange
   → prot_A8MUK1  (extracellular)
   Genes: USP17L5

24. prot_A8MUP2_exchange
   → prot_A8MUP2  (extracellular)
   Genes: CSKMT

25. prot_B0YJ81_exchange
   → prot_B0YJ81  (extracellular)
   Genes: HACD1

26. prot_B5MD39_exchange
   → prot_B5MD39  (extracellular)
   Genes: GGTLC3

27. prot_C9J202_exchange
   → prot_C9J202  (extracellular)
   Genes: ALG1L2

28. prot_C9JRZ8_exchange
   → prot_C9JRZ8  (extracellular)
   Genes: AKR1B15

29. prot_D6RA61_exchange
   → prot_D6RA61  (extracellular)
   Genes: USP17L22

30. prot_O00116_exchange
   → prot_O00116  (extracellular)
   Genes: AGPS

31. prot_O00141_exchange
   → prot_O00141  (extracellular)
   Genes: SGK1

32. prot_O00142_exchange
   → prot_O00142  (extracellular)
   Genes: TK2

33. prot_O00154_exchange
   → prot_O00154  (extracellular)
   Genes: ACOT7

34. prot_O00167_exchange
   → prot_O00167  (extracellular)
   Genes: EYA2

35. prot_O00204_exchange
   → prot_O00204  (extracellular)
   Genes: SULT2B1

36. prot_O00217_exchange
   → prot_O00217  (extracellular)
   Genes: NDUFS8

37. prot_O00219_exchange
   → prot_O00219  (extracellular)
   Genes: HAS3

38. prot_O00237_exchange
   → prot_O00237  (extracellular)
   Genes: RNF103

39. prot_O00238_exchange
   → prot_O00238  (extracellular)
   Genes: BMPR1B

40. prot_O00308_exchange
   → prot_O00308  (extracellular)
   Genes: WWP2

41. prot_O00311_exchange
   → prot_O00311  (extracellular)
   Genes: CDC7

42. prot_O00329_exchange
   → prot_O00329  (extracellular)
   Genes: PIK3CD

43. prot_O00330_exchange
   → prot_O00330  (extracellular)
   Genes: PDHX

44. prot_O00338_exchange
   → prot_O00338  (extracellular)
   Genes: SULT1C2

45. prot_O00400_exchange
   → prot_O00400  (extracellular)
   Genes: SLC33A1

46. prot_O00408_exchange
   → prot_O00408  (extracellular)
   Genes: PDE2A

47. prot_O00411_exchange
   → prot_O00411  (extracellular)
   Genes: POLRMT

48. prot_O00429_exchange
   → prot_O00429  (extracellular)
   Genes: DNM1L

49. prot_O00442_exchange
   → prot_O00442  (extracellular)
   Genes: RTCA

50. prot_O00443_exchange
   → prot_O00443  (extracellular)
   Genes: PIK3C2A

51. prot_O00444_exchange
   → prot_O00444  (extracellular)
   Genes: PLK4

52. prot_O00459_exchange
   → prot_O00459  (extracellular)
   Genes: PIK3R2

53. prot_O00462_exchange
   → prot_O00462  (extracellular)
   Genes: MANBA

54. prot_O00469_exchange
   → prot_O00469  (extracellular)
   Genes: PLOD2

55. prot_O00483_exchange
   → prot_O00483  (extracellular)
   Genes: COXFA4

56. prot_O00506_exchange
   → prot_O00506  (extracellular)
   Genes: STK25

57. prot_O00507_exchange
   → prot_O00507  (extracellular)
   Genes: ENSG00000114374

58. prot_O00519_exchange
   → prot_O00519  (extracellular)
   Genes: FAAH

59. prot_O00743_exchange
   → prot_O00743  (extracellular)
   Genes: PPP6C

60. prot_O00746_exchange
   → prot_O00746  (extracellular)
   Genes: NME4

61. prot_O00748_exchange
   → prot_O00748  (extracellular)
   Genes: CES2

62. prot_O00750_exchange
   → prot_O00750  (extracellular)
   Genes: PIK3C2B

63. prot_O00754_exchange
   → prot_O00754  (extracellular)
   Genes: MAN2B1

64. prot_O00757_exchange
   → prot_O00757  (extracellular)
   Genes: FBP2

65. prot_O00762_exchange
   → prot_O00762  (extracellular)
   Genes: UBE2C

66. prot_O00763_exchange
   → prot_O00763  (extracellular)
   Genes: ACACB

67. prot_O00764_exchange
   → prot_O00764  (extracellular)
   Genes: PDXK

68. prot_O00767_exchange
   → prot_O00767  (extracellular)
   Genes: SCD

69. prot_O14494_exchange
   → prot_O14494  (extracellular)
   Genes: PLPP1

70. prot_O14495_exchange
   → prot_O14495  (extracellular)
   Genes: PLPP3

71. prot_O14521_exchange
   → prot_O14521  (extracellular)
   Genes: SDHD

72. prot_O14522_exchange
   → prot_O14522  (extracellular)
   Genes: PTPRT

73. prot_O14556_exchange
   → prot_O14556  (extracellular)
   Genes: GAPDHS

74. prot_O14561_exchange
   → prot_O14561  (extracellular)
   Genes: NDUFAB1

75. prot_O14578_exchange
   → prot_O14578  (extracellular)
   Genes: CIT

76. prot_O14595_exchange
   → prot_O14595  (extracellular)
   Genes: CTDSP2

77. prot_O14638_exchange
   → prot_O14638  (extracellular)
   Genes: ENPP3

78. prot_O14684_exchange
   → prot_O14684  (extracellular)
   Genes: PTGES

79. prot_O14686_exchange
   → prot_O14686  (extracellular)
   Genes: KMT2D

80. prot_O14717_exchange
   → prot_O14717  (extracellular)
   Genes: TRDMT1

81. prot_O14730_exchange
   → prot_O14730  (extracellular)
   Genes: RIOK3

82. prot_O14732_exchange
   → prot_O14732  (extracellular)
   Genes: IMPA2

83. prot_O14733_exchange
   → prot_O14733  (extracellular)
   Genes: MAP2K7

84. prot_O14734_exchange
   → prot_O14734  (extracellular)
   Genes: ACOT8

85. prot_O14735_exchange
   → prot_O14735  (extracellular)
   Genes: CDIPT

86. prot_O14744_exchange
   → prot_O14744  (extracellular)
   Genes: PRMT5

87. prot_O14756_exchange
   → prot_O14756  (extracellular)
   Genes: HSD17B6

88. prot_O14757_exchange
   → prot_O14757  (extracellular)
   Genes: CHEK1

89. prot_O14772_exchange
   → prot_O14772  (extracellular)
   Genes: FPGT

90. prot_O14773_exchange
   → prot_O14773  (extracellular)
   Genes: TPP1

91. prot_O14792_exchange
   → prot_O14792  (extracellular)
   Genes: HS3ST1

92. prot_O14802_exchange
   → prot_O14802  (extracellular)
   Genes: POLR3A

93. prot_O14829_exchange
   → prot_O14829  (extracellular)
   Genes: PPEF1

94. prot_O14830_exchange
   → prot_O14830  (extracellular)
   Genes: PPEF2

95. prot_O14832_exchange
   → prot_O14832  (extracellular)
   Genes: PHYH

96. prot_O14841_exchange
   → prot_O14841  (extracellular)
   Genes: OPLAH

97. prot_O14874_exchange
   → prot_O14874  (extracellular)
   Genes: BCKDK

98. prot_O14880_exchange
   → prot_O14880  (extracellular)
   Genes: MGST3

99. prot_O14920_exchange
   → prot_O14920  (extracellular)
   Genes: IKBKB

100. prot_O14929_exchange
   → prot_O14929  (extracellular)
   Genes: HAT1

101. prot_O14933_exchange
   → prot_O14933  (extracellular)
   Genes: UBE2L6

102. prot_O14936_exchange
   → prot_O14936  (extracellular)
   Genes: CASK

103. prot_O14939_exchange
   → prot_O14939  (extracellular)
   Genes: PLD2

104. prot_O14949_exchange
   → prot_O14949  (extracellular)
   Genes: UQCRQ

105. prot_O14957_exchange
   → prot_O14957  (extracellular)
   Genes: UQCR11

106. prot_O14965_exchange
   → prot_O14965  (extracellular)
   Genes: AURKA

107. prot_O14975_exchange
   → prot_O14975  (extracellular)
   Genes: SLC27A2

108. prot_O14976_exchange
   → prot_O14976  (extracellular)
   Genes: GAK

109. prot_O14983_exchange
   → prot_O14983  (extracellular)
   Genes: ATP2A1

110. prot_O14986_exchange
   → prot_O14986  (extracellular)
   Genes: PIP5K1B

111. prot_O15021_exchange
   → prot_O15021  (extracellular)
   Genes: MAST4

112. prot_O15047_exchange
   → prot_O15047  (extracellular)
   Genes: SETD1A

113. prot_O15056_exchange
   → prot_O15056  (extracellular)
   Genes: SYNJ2

114. prot_O15067_exchange
   → prot_O15067  (extracellular)
   Genes: PFAS

115. prot_O15075_exchange
   → prot_O15075  (extracellular)
   Genes: DCLK1

116. prot_O15111_exchange
   → prot_O15111  (extracellular)
   Genes: CHUK

117. prot_O15120_exchange
   → prot_O15120  (extracellular)
   Genes: AGPAT2

118. prot_O15121_exchange
   → prot_O15121  (extracellular)
   Genes: DEGS1

119. prot_O15146_exchange
   → prot_O15146  (extracellular)
   Genes: MUSK

120. prot_O15160_exchange
   → prot_O15160  (extracellular)
   Genes: POLR1C

121. prot_O15194_exchange
   → prot_O15194  (extracellular)
   Genes: CTDSPL

122. prot_O15217_exchange
   → prot_O15217  (extracellular)
   Genes: GSTA4

123. prot_O15228_exchange
   → prot_O15228  (extracellular)
   Genes: GNPAT

124. prot_O15229_exchange
   → prot_O15229  (extracellular)
   Genes: KMO

125. prot_O15239_exchange
   → prot_O15239  (extracellular)
   Genes: NDUFA1

126. prot_O15254_exchange
   → prot_O15254  (extracellular)
   Genes: ACOX3

127. prot_O15264_exchange
   → prot_O15264  (extracellular)
   Genes: MAPK13

128. prot_O15269_exchange
   → prot_O15269  (extracellular)
   Genes: SPTLC1

129. prot_O15270_exchange
   → prot_O15270  (extracellular)
   Genes: SPTLC2

130. prot_O15294_exchange
   → prot_O15294  (extracellular)
   Genes: OGT

131. prot_O15296_exchange
   → prot_O15296  (extracellular)
   Genes: ALOX15B

132. prot_O15297_exchange
   → prot_O15297  (extracellular)
   Genes: PPM1D

133. prot_O15305_exchange
   → prot_O15305  (extracellular)
   Genes: ENSG00000140650

134. prot_O15318_exchange
   → prot_O15318  (extracellular)
   Genes: POLR3G

135. prot_O15327_exchange
   → prot_O15327  (extracellular)
   Genes: INPP4B

136. prot_O15342_exchange
   → prot_O15342  (extracellular)
   Genes: ATP6V0E1

137. prot_O15344_exchange
   → prot_O15344  (extracellular)
   Genes: MID1

138. prot_O15355_exchange
   → prot_O15355  (extracellular)
   Genes: PPM1G

139. prot_O15357_exchange
   → prot_O15357  (extracellular)
   Genes: INPPL1

140. prot_O15379_exchange
   → prot_O15379  (extracellular)
   Genes: HDAC3

141. prot_O15382_exchange
   → prot_O15382  (extracellular)
   Genes: BCAT2

142. prot_O15439_exchange
   → prot_O15439  (extracellular)
   Genes: ABCC4

143. prot_O15440_exchange
   → prot_O15440  (extracellular)
   Genes: ABCC5

144. prot_O15460_exchange
   → prot_O15460  (extracellular)
   Genes: P4HA2

145. prot_O15466_exchange
   → prot_O15466  (extracellular)
   Genes: ST8SIA5

146. prot_O15488_exchange
   → prot_O15488  (extracellular)
   Genes: GYG2

147. prot_O15496_exchange
   → prot_O15496  (extracellular)
   Genes: PLA2G10

148. prot_O15498_exchange
   → prot_O15498  (extracellular)
   Genes: YKT6

149. prot_O15504_exchange
   → prot_O15504  (extracellular)
   Genes: NUP42

150. prot_O15514_exchange
   → prot_O15514  (extracellular)
   Genes: POLR2D

151. prot_O15516_exchange
   → prot_O15516  (extracellular)
   Genes: CLOCK

152. prot_O15528_exchange
   → prot_O15528  (extracellular)
   Genes: CYP27B1

153. prot_O15530_exchange
   → prot_O15530  (extracellular)
   Genes: PDPK1

154. prot_O15540_exchange
   → prot_O15540  (extracellular)
   Genes: FABP7

155. prot_O43148_exchange
   → prot_O43148  (extracellular)
   Genes: RNMT

156. prot_O43159_exchange
   → prot_O43159  (extracellular)
   Genes: RRP8

157. prot_O43164_exchange
   → prot_O43164  (extracellular)
   Genes: PJA2

158. prot_O43174_exchange
   → prot_O43174  (extracellular)
   Genes: CYP26A1

159. prot_O43175_exchange
   → prot_O43175  (extracellular)
   Genes: PHGDH

160. prot_O43181_exchange
   → prot_O43181  (extracellular)
   Genes: NDUFS4

161. prot_O43187_exchange
   → prot_O43187  (extracellular)
   Genes: IRAK2

162. prot_O43252_exchange
   → prot_O43252  (extracellular)
   Genes: PAPSS1

163. prot_O43255_exchange
   → prot_O43255  (extracellular)
   Genes: SIAH2

164. prot_O43272_exchange
   → prot_O43272  (extracellular)
   Genes: PRODH

165. prot_O43280_exchange
   → prot_O43280  (extracellular)
   Genes: TREH

166. prot_O43283_exchange
   → prot_O43283  (extracellular)
   Genes: MAP3K13

167. prot_O43286_exchange
   → prot_O43286  (extracellular)
   Genes: B4GALT5

168. prot_O43292_exchange
   → prot_O43292  (extracellular)
   Genes: GPAA1

169. prot_O43293_exchange
   → prot_O43293  (extracellular)
   Genes: DAPK3

170. prot_O43306_exchange
   → prot_O43306  (extracellular)
   Genes: ADCY6

171. prot_O43314_exchange
   → prot_O43314  (extracellular)
   Genes: PPIP5K2

172. prot_O43318_exchange
   → prot_O43318  (extracellular)
   Genes: MAP3K7

173. prot_O43353_exchange
   → prot_O43353  (extracellular)
   Genes: RIPK2

174. prot_O43426_exchange
   → prot_O43426  (extracellular)
   Genes: SYNJ1

175. prot_O43447_exchange
   → prot_O43447  (extracellular)
   Genes: PPIH

176. prot_O43451_exchange
   → prot_O43451  (extracellular)
   Genes: MGAM

177. prot_O43463_exchange
   → prot_O43463  (extracellular)
   Genes: SUV39H1

178. prot_O43488_exchange
   → prot_O43488  (extracellular)
   Genes: AKR7A2

179. prot_O43505_exchange
   → prot_O43505  (extracellular)
   Genes: B4GAT1

180. prot_O43520_exchange
   → prot_O43520  (extracellular)
   Genes: ATP8B1

181. prot_O43529_exchange
   → prot_O43529  (extracellular)
   Genes: CHST10

182. prot_O43548_exchange
   → prot_O43548  (extracellular)
   Genes: TGM5

183. prot_O43567_exchange
   → prot_O43567  (extracellular)
   Genes: RNF13

184. prot_O43570_exchange
   → prot_O43570  (extracellular)
   Genes: CA12

185. prot_O43674_exchange
   → prot_O43674  (extracellular)
   Genes: NDUFB5

186. prot_O43676_exchange
   → prot_O43676  (extracellular)
   Genes: NDUFB3

187. prot_O43677_exchange
   → prot_O43677  (extracellular)
   Genes: NDUFC1

188. prot_O43678_exchange
   → prot_O43678  (extracellular)
   Genes: NDUFA2

189. prot_O43683_exchange
   → prot_O43683  (extracellular)
   Genes: BUB1

190. prot_O43688_exchange
   → prot_O43688  (extracellular)
   Genes: PLPP2

191. prot_O43704_exchange
   → prot_O43704  (extracellular)
   Genes: SULT1B1

192. prot_O43708_exchange
   → prot_O43708  (extracellular)
   Genes: GSTZ1

193. prot_O43709_exchange
   → prot_O43709  (extracellular)
   Genes: BUD23

194. prot_O43741_exchange
   → prot_O43741  (extracellular)
   Genes: PRKAB2

195. prot_O43747_exchange
   → prot_O43747  (extracellular)
   Genes: AP1G1

196. prot_O43766_exchange
   → prot_O43766  (extracellular)
   Genes: LIAS

197. prot_O43776_exchange
   → prot_O43776  (extracellular)
   Genes: NARS1

198. prot_O43781_exchange
   → prot_O43781  (extracellular)
   Genes: DYRK3

199. prot_O43820_exchange
   → prot_O43820  (extracellular)
   Genes: HYAL3

200. prot_O43822_exchange
   → prot_O43822  (extracellular)
   Genes: CFAP410

201. prot_O43825_exchange
   → prot_O43825  (extracellular)
   Genes: B3GALT2

202. prot_O43837_exchange
   → prot_O43837  (extracellular)
   Genes: IDH3B

203. prot_O43865_exchange
   → prot_O43865  (extracellular)
   Genes: AHCYL1

204. prot_O43909_exchange
   → prot_O43909  (extracellular)
   Genes: EXTL3

205. prot_O43916_exchange
   → prot_O43916  (extracellular)
   Genes: CHST1

206. prot_O43920_exchange
   → prot_O43920  (extracellular)
   Genes: NDUFS5

207. prot_O43924_exchange
   → prot_O43924  (extracellular)
   Genes: PDE6D

208. prot_O60218_exchange
   → prot_O60218  (extracellular)
   Genes: AKR1B10

209. prot_O60229_exchange
   → prot_O60229  (extracellular)
   Genes: KALRN

210. prot_O60240_exchange
   → prot_O60240  (extracellular)
   Genes: PLIN1

211. prot_O60243_exchange
   → prot_O60243  (extracellular)
   Genes: HS6ST1

212. prot_O60260_exchange
   → prot_O60260  (extracellular)
   Genes: PRKN

213. prot_O60266_exchange
   → prot_O60266  (extracellular)
   Genes: ADCY3

214. prot_O60285_exchange
   → prot_O60285  (extracellular)
   Genes: NUAK1

215. prot_O60291_exchange
   → prot_O60291  (extracellular)
   Genes: MGRN1

216. prot_O60294_exchange
   → prot_O60294  (extracellular)
   Genes: LCMT2

217. prot_O60307_exchange
   → prot_O60307  (extracellular)
   Genes: MAST3

218. prot_O60312_exchange
   → prot_O60312  (extracellular)
   Genes: ATP10A

219. prot_O60331_exchange
   → prot_O60331  (extracellular)
   Genes: PIP5K1C

220. prot_O60337_exchange
   → prot_O60337  (extracellular)
   Genes: MARCHF6

221. prot_O60346_exchange
   → prot_O60346  (extracellular)
   Genes: PHLPP1

222. prot_O60427_exchange
   → prot_O60427  (extracellular)
   Genes: FADS1

223. prot_O60476_exchange
   → prot_O60476  (extracellular)
   Genes: MAN1A2

224. prot_O60488_exchange
   → prot_O60488  (extracellular)
   Genes: ACSL4

225. prot_O60494_exchange
   → prot_O60494  (extracellular)
   Genes: CUBN

226. prot_O60502_exchange
   → prot_O60502  (extracellular)
   Genes: OGA

227. prot_O60503_exchange
   → prot_O60503  (extracellular)
   Genes: ADCY9

228. prot_O60507_exchange
   → prot_O60507  (extracellular)
   Genes: TPST1

229. prot_O60512_exchange
   → prot_O60512  (extracellular)
   Genes: B4GALT3

230. prot_O60513_exchange
   → prot_O60513  (extracellular)
   Genes: B4GALT4

231. prot_O60516_exchange
   → prot_O60516  (extracellular)
   Genes: EIF4EBP3

232. prot_O60543_exchange
   → prot_O60543  (extracellular)
   Genes: CIDEA

233. prot_O60547_exchange
   → prot_O60547  (extracellular)
   Genes: GMDS

234. prot_O60551_exchange
   → prot_O60551  (extracellular)
   Genes: NMT2

235. prot_O60566_exchange
   → prot_O60566  (extracellular)
   Genes: BUB1B

236. prot_O60568_exchange
   → prot_O60568  (extracellular)
   Genes: PLOD3

237. prot_O60656_exchange
   → prot_O60656  (extracellular)
   Genes: UGT1A9

238. prot_O60658_exchange
   → prot_O60658  (extracellular)
   Genes: PDE8A

239. prot_O60671_exchange
   → prot_O60671  (extracellular)
   Genes: RAD1

240. prot_O60673_exchange
   → prot_O60673  (extracellular)
   Genes: REV3L

241. prot_O60674_exchange
   → prot_O60674  (extracellular)
   Genes: JAK2

242. prot_O60678_exchange
   → prot_O60678  (extracellular)
   Genes: PRMT3

243. prot_O60701_exchange
   → prot_O60701  (extracellular)
   Genes: UGDH

244. prot_O60704_exchange
   → prot_O60704  (extracellular)
   Genes: TPST2

245. prot_O60725_exchange
   → prot_O60725  (extracellular)
   Genes: ICMT

246. prot_O60729_exchange
   → prot_O60729  (extracellular)
   Genes: CDC14B

247. prot_O60733_exchange
   → prot_O60733  (extracellular)
   Genes: PLA2G6

248. prot_O60760_exchange
   → prot_O60760  (extracellular)
   Genes: HPGDS

249. prot_O60762_exchange
   → prot_O60762  (extracellular)
   Genes: DPM1

250. prot_O60825_exchange
   → prot_O60825  (extracellular)
   Genes: PFKFB2

251. prot_O60906_exchange
   → prot_O60906  (extracellular)
   Genes: SMPD2

252. prot_O60907_exchange
   → prot_O60907  (extracellular)
   Genes: TBL1X

253. prot_O60909_exchange
   → prot_O60909  (extracellular)
   Genes: B4GALT2

254. prot_O60911_exchange
   → prot_O60911  (extracellular)
   Genes: CTSV

255. prot_O60942_exchange
   → prot_O60942  (extracellular)
   Genes: RNGTT

256. prot_O75038_exchange
   → prot_O75038  (extracellular)
   Genes: PLCH2

257. prot_O75061_exchange
   → prot_O75061  (extracellular)
   Genes: DNAJC6

258. prot_O75063_exchange
   → prot_O75063  (extracellular)
   Genes: FAM20B

259. prot_O75106_exchange
   → prot_O75106  (extracellular)
   Genes: AOC2

260. prot_O75116_exchange
   → prot_O75116  (extracellular)
   Genes: ROCK2

261. prot_O75147_exchange
   → prot_O75147  (extracellular)
   Genes: OBSL1

262. prot_O75150_exchange
   → prot_O75150  (extracellular)
   Genes: RNF40

263. prot_O75182_exchange
   → prot_O75182  (extracellular)
   Genes: SIN3B

264. prot_O75185_exchange
   → prot_O75185  (extracellular)
   Genes: ATP2C2

265. prot_O75191_exchange
   → prot_O75191  (extracellular)
   Genes: XYLB

266. prot_O75192_exchange
   → prot_O75192  (extracellular)
   Genes: PEX11A

267. prot_O75223_exchange
   → prot_O75223  (extracellular)
   Genes: GGCT

268. prot_O75251_exchange
   → prot_O75251  (extracellular)
   Genes: NDUFS7

269. prot_O75306_exchange
   → prot_O75306  (extracellular)
   Genes: NDUFS2

270. prot_O75310_exchange
   → prot_O75310  (extracellular)
   Genes: UGT2B11

271. prot_O75317_exchange
   → prot_O75317  (extracellular)
   Genes: USP12

272. prot_O75319_exchange
   → prot_O75319  (extracellular)
   Genes: DUSP11

273. prot_O75342_exchange
   → prot_O75342  (extracellular)
   Genes: ALOX12B

274. prot_O75344_exchange
   → prot_O75344  (extracellular)
   Genes: FKBP6

275. prot_O75348_exchange
   → prot_O75348  (extracellular)
   Genes: ATP6V1G1

276. prot_O75354_exchange
   → prot_O75354  (extracellular)
   Genes: ENTPD6

277. prot_O75355_exchange
   → prot_O75355  (extracellular)
   Genes: ENTPD3

278. prot_O75356_exchange
   → prot_O75356  (extracellular)
   Genes: ENTPD5

279. prot_O75365_exchange
   → prot_O75365  (extracellular)
   Genes: PTP4A3

280. prot_O75376_exchange
   → prot_O75376  (extracellular)
   Genes: NCOR1

281. prot_O75380_exchange
   → prot_O75380  (extracellular)
   Genes: NDUFS6

282. prot_O75385_exchange
   → prot_O75385  (extracellular)
   Genes: ULK1

283. prot_O75390_exchange
   → prot_O75390  (extracellular)
   Genes: CS

284. prot_O75414_exchange
   → prot_O75414  (extracellular)
   Genes: NME6

285. prot_O75417_exchange
   → prot_O75417  (extracellular)
   Genes: POLQ

286. prot_O75438_exchange
   → prot_O75438  (extracellular)
   Genes: NDUFB1

287. prot_O75452_exchange
   → prot_O75452  (extracellular)
   Genes: RDH16

288. prot_O75460_exchange
   → prot_O75460  (extracellular)
   Genes: ERN1

289. prot_O75489_exchange
   → prot_O75489  (extracellular)
   Genes: NDUFS3

290. prot_O75509_exchange
   → prot_O75509  (extracellular)
   Genes: TNFRSF21

291. prot_O75521_exchange
   → prot_O75521  (extracellular)
   Genes: ECI2

292. prot_O75575_exchange
   → prot_O75575  (extracellular)
   Genes: CRCP

293. prot_O75582_exchange
   → prot_O75582  (extracellular)
   Genes: RPS6KA5

294. prot_O75592_exchange
   → prot_O75592  (extracellular)
   Genes: MYCBP2

295. prot_O75594_exchange
   → prot_O75594  (extracellular)
   Genes: PGLYRP1

296. prot_O75600_exchange
   → prot_O75600  (extracellular)
   Genes: GCAT

297. prot_O75604_exchange
   → prot_O75604  (extracellular)
   Genes: USP2

298. prot_O75608_exchange
   → prot_O75608  (extracellular)
   Genes: LYPLA1

299. prot_O75610_exchange
   → prot_O75610  (extracellular)
   Genes: LEFTY1

300. prot_O75648_exchange
   → prot_O75648  (extracellular)
   Genes: TRMU

301. prot_O75676_exchange
   → prot_O75676  (extracellular)
   Genes: RPS6KA4

302. prot_O75688_exchange
   → prot_O75688  (extracellular)
   Genes: PPM1B

303. prot_O75694_exchange
   → prot_O75694  (extracellular)
   Genes: NUP155

304. prot_O75715_exchange
   → prot_O75715  (extracellular)
   Genes: GPX5

305. prot_O75716_exchange
   → prot_O75716  (extracellular)
   Genes: STK16

306. prot_O75747_exchange
   → prot_O75747  (extracellular)
   Genes: PIK3C2G

307. prot_O75752_exchange
   → prot_O75752  (extracellular)
   Genes: B3GALNT1

308. prot_O75795_exchange
   → prot_O75795  (extracellular)
   Genes: UGT2B17

309. prot_O75828_exchange
   → prot_O75828  (extracellular)
   Genes: CBR3

310. prot_O75844_exchange
   → prot_O75844  (extracellular)
   Genes: ZMPSTE24

311. prot_O75845_exchange
   → prot_O75845  (extracellular)
   Genes: SC5D

312. prot_O75874_exchange
   → prot_O75874  (extracellular)
   Genes: IDH1

313. prot_O75881_exchange
   → prot_O75881  (extracellular)
   Genes: CYP7B1

314. prot_O75891_exchange
   → prot_O75891  (extracellular)
   Genes: ALDH1L1

315. prot_O75897_exchange
   → prot_O75897  (extracellular)
   Genes: SULT1C4

316. prot_O75907_exchange
   → prot_O75907  (extracellular)
   Genes: DGAT1

317. prot_O75908_exchange
   → prot_O75908  (extracellular)
   Genes: SOAT2

318. prot_O75911_exchange
   → prot_O75911  (extracellular)
   Genes: DHRS3

319. prot_O75912_exchange
   → prot_O75912  (extracellular)
   Genes: DGKI

320. prot_O75914_exchange
   → prot_O75914  (extracellular)
   Genes: PAK3

321. prot_O75936_exchange
   → prot_O75936  (extracellular)
   Genes: BBOX1

322. prot_O75947_exchange
   → prot_O75947  (extracellular)
   Genes: ATP5PD

323. prot_O75962_exchange
   → prot_O75962  (extracellular)
   Genes: TRIO

324. prot_O75964_exchange
   → prot_O75964  (extracellular)
   Genes: ATP5MG

325. prot_O76039_exchange
   → prot_O76039  (extracellular)
   Genes: CDKL5

326. prot_O76050_exchange
   → prot_O76050  (extracellular)
   Genes: NEURL1

327. prot_O76062_exchange
   → prot_O76062  (extracellular)
   Genes: TM7SF2

328. prot_O76064_exchange
   → prot_O76064  (extracellular)
   Genes: RNF8

329. prot_O76074_exchange
   → prot_O76074  (extracellular)
   Genes: PDE5A

330. prot_O76082_exchange
   → prot_O76082  (extracellular)
   Genes: SLC22A5

331. prot_O76083_exchange
   → prot_O76083  (extracellular)
   Genes: PDE9A

332. prot_O94759_exchange
   → prot_O94759  (extracellular)
   Genes: TRPM2

333. prot_O94760_exchange
   → prot_O94760  (extracellular)
   Genes: DDAH1

334. prot_O94766_exchange
   → prot_O94766  (extracellular)
   Genes: B3GAT3

335. prot_O94768_exchange
   → prot_O94768  (extracellular)
   Genes: STK17B

336. prot_O94777_exchange
   → prot_O94777  (extracellular)
   Genes: DPM2

337. prot_O94782_exchange
   → prot_O94782  (extracellular)
   Genes: USP1

338. prot_O94788_exchange
   → prot_O94788  (extracellular)
   Genes: ALDH1A2

339. prot_O94804_exchange
   → prot_O94804  (extracellular)
   Genes: STK10

340. prot_O94806_exchange
   → prot_O94806  (extracellular)
   Genes: PRKD3

341. prot_O94808_exchange
   → prot_O94808  (extracellular)
   Genes: GFPT2

342. prot_O94921_exchange
   → prot_O94921  (extracellular)
   Genes: CDK14

343. prot_O94923_exchange
   → prot_O94923  (extracellular)
   Genes: GLCE

344. prot_O94925_exchange
   → prot_O94925  (extracellular)
   Genes: GLS

345. prot_O94966_exchange
   → prot_O94966  (extracellular)
   Genes: USP19

346. prot_O95045_exchange
   → prot_O95045  (extracellular)
   Genes: UPP2

347. prot_O95050_exchange
   → prot_O95050  (extracellular)
   Genes: INMT

348. prot_O95059_exchange
   → prot_O95059  (extracellular)
   Genes: RPP14

349. prot_O95071_exchange
   → prot_O95071  (extracellular)
   Genes: UBR5

350. prot_O95139_exchange
   → prot_O95139  (extracellular)
   Genes: NDUFB6

351. prot_O95154_exchange
   → prot_O95154  (extracellular)
   Genes: AKR7A3

352. prot_O95155_exchange
   → prot_O95155  (extracellular)
   Genes: UBE4B

353. prot_O95167_exchange
   → prot_O95167  (extracellular)
   Genes: NDUFA3

354. prot_O95168_exchange
   → prot_O95168  (extracellular)
   Genes: NDUFB4

355. prot_O95169_exchange
   → prot_O95169  (extracellular)
   Genes: NDUFB8

356. prot_O95178_exchange
   → prot_O95178  (extracellular)
   Genes: NDUFB2

357. prot_O95237_exchange
   → prot_O95237  (extracellular)
   Genes: LRAT

358. prot_O95251_exchange
   → prot_O95251  (extracellular)
   Genes: KAT7

359. prot_O95260_exchange
   → prot_O95260  (extracellular)
   Genes: ATE1

360. prot_O95263_exchange
   → prot_O95263  (extracellular)
   Genes: PDE8B

361. prot_O95271_exchange
   → prot_O95271  (extracellular)
   Genes: TNKS

362. prot_O95278_exchange
   → prot_O95278  (extracellular)
   Genes: EPM2A

363. prot_O95292_exchange
   → prot_O95292  (extracellular)
   Genes: VAPB

364. prot_O95298_exchange
   → prot_O95298  (extracellular)
   Genes: NDUFC2

365. prot_O95299_exchange
   → prot_O95299  (extracellular)
   Genes: NDUFA10

366. prot_O95302_exchange
   → prot_O95302  (extracellular)
   Genes: FKBP9

367. prot_O95336_exchange
   → prot_O95336  (extracellular)
   Genes: PGLS

368. prot_O95340_exchange
   → prot_O95340  (extracellular)
   Genes: PAPSS2

369. prot_O95372_exchange
   → prot_O95372  (extracellular)
   Genes: LYPLA2

370. prot_O95382_exchange
   → prot_O95382  (extracellular)
   Genes: MAP3K6

371. prot_O95394_exchange
   → prot_O95394  (extracellular)
   Genes: PGM3

372. prot_O95395_exchange
   → prot_O95395  (extracellular)
   Genes: GCNT3

373. prot_O95427_exchange
   → prot_O95427  (extracellular)
   Genes: PIGN

374. prot_O95455_exchange
   → prot_O95455  (extracellular)
   Genes: TGDS

375. prot_O95470_exchange
   → prot_O95470  (extracellular)
   Genes: SGPL1

376. prot_O95477_exchange
   → prot_O95477  (extracellular)
   Genes: ABCA1

377. prot_O95479_exchange
   → prot_O95479  (extracellular)
   Genes: H6PD

378. prot_O95497_exchange
   → prot_O95497  (extracellular)
   Genes: VNN1

379. prot_O95498_exchange
   → prot_O95498  (extracellular)
   Genes: VNN2

380. prot_O95544_exchange
   → prot_O95544  (extracellular)
   Genes: NADK

381. prot_O95568_exchange
   → prot_O95568  (extracellular)
   Genes: METTL18

382. prot_O95573_exchange
   → prot_O95573  (extracellular)
   Genes: ACSL3

383. prot_O95602_exchange
   → prot_O95602  (extracellular)
   Genes: POLR1A

384. prot_O95622_exchange
   → prot_O95622  (extracellular)
   Genes: ADCY5

385. prot_O95628_exchange
   → prot_O95628  (extracellular)
   Genes: CNOT4

386. prot_O95630_exchange
   → prot_O95630  (extracellular)
   Genes: STAMBP

387. prot_O95670_exchange
   → prot_O95670  (extracellular)
   Genes: ATP6V1G2

388. prot_O95674_exchange
   → prot_O95674  (extracellular)
   Genes: CDS2

389. prot_O95677_exchange
   → prot_O95677  (extracellular)
   Genes: EYA4

390. prot_O95714_exchange
   → prot_O95714  (extracellular)
   Genes: HERC2

391. prot_O95747_exchange
   → prot_O95747  (extracellular)
   Genes: OXSR1

392. prot_O95749_exchange
   → prot_O95749  (extracellular)
   Genes: GGPS1

393. prot_O95803_exchange
   → prot_O95803  (extracellular)
   Genes: NDST3

394. prot_O95819_exchange
   → prot_O95819  (extracellular)
   Genes: MAP4K4

395. prot_O95822_exchange
   → prot_O95822  (extracellular)
   Genes: MLYCD

396. prot_O95835_exchange
   → prot_O95835  (extracellular)
   Genes: LATS1

397. prot_O95848_exchange
   → prot_O95848  (extracellular)
   Genes: NUDT14

398. prot_O95861_exchange
   → prot_O95861  (extracellular)
   Genes: BPNT1

399. prot_O95864_exchange
   → prot_O95864  (extracellular)
   Genes: FADS2

400. prot_O95865_exchange
   → prot_O95865  (extracellular)
   Genes: DDAH2

401. prot_O95932_exchange
   → prot_O95932  (extracellular)
   Genes: TGM6

402. prot_O95954_exchange
   → prot_O95954  (extracellular)
   Genes: FTCD

403. prot_O95989_exchange
   → prot_O95989  (extracellular)
   Genes: NUDT3

404. prot_O95992_exchange
   → prot_O95992  (extracellular)
   Genes: CH25H

405. prot_O95998_exchange
   → prot_O95998  (extracellular)
   Genes: IL18BP

406. prot_O96000_exchange
   → prot_O96000  (extracellular)
   Genes: NDUFB10

407. prot_O96007_exchange
   → prot_O96007  (extracellular)
   Genes: MOCS2

408. prot_O96009_exchange
   → prot_O96009  (extracellular)
   Genes: NAPSA

409. prot_O96013_exchange
   → prot_O96013  (extracellular)
   Genes: PAK4

410. prot_O96017_exchange
   → prot_O96017  (extracellular)
   Genes: CHEK2

411. prot_O96024_exchange
   → prot_O96024  (extracellular)
   Genes: B3GALT4

412. prot_O96028_exchange
   → prot_O96028  (extracellular)
   Genes: NSD2

413. prot_P00156_exchange
   → prot_P00156  (extracellular)
   Genes: MT-CYB

414. prot_P00325_exchange
   → prot_P00325  (extracellular)
   Genes: ADH1B

415. prot_P00326_exchange
   → prot_P00326  (extracellular)
   Genes: ADH1C

416. prot_P00338_exchange
   → prot_P00338  (extracellular)
   Genes: LDHA

417. prot_P00352_exchange
   → prot_P00352  (extracellular)
   Genes: ALDH1A1

418. prot_P00367_exchange
   → prot_P00367  (extracellular)
   Genes: GLUD1

419. prot_P00374_exchange
   → prot_P00374  (extracellular)
   Genes: DHFR

420. prot_P00387_exchange
   → prot_P00387  (extracellular)
   Genes: CYB5R3

421. prot_P00390_exchange
   → prot_P00390  (extracellular)
   Genes: GSR

422. prot_P00395_exchange
   → prot_P00395  (extracellular)
   Genes: MT-CO1

423. prot_P00403_exchange
   → prot_P00403  (extracellular)
   Genes: MT-CO2

424. prot_P00414_exchange
   → prot_P00414  (extracellular)
   Genes: MT-CO3

425. prot_P00439_exchange
   → prot_P00439  (extracellular)
   Genes: PAH

426. prot_P00441_exchange
   → prot_P00441  (extracellular)
   Genes: SOD1

427. prot_P00450_exchange
   → prot_P00450  (extracellular)
   Genes: CP

428. prot_P00480_exchange
   → prot_P00480  (extracellular)
   Genes: OTC

429. prot_P00488_exchange
   → prot_P00488  (extracellular)
   Genes: F13A1

430. prot_P00491_exchange
   → prot_P00491  (extracellular)
   Genes: PNP

431. prot_P00492_exchange
   → prot_P00492  (extracellular)
   Genes: HPRT1

432. prot_P00505_exchange
   → prot_P00505  (extracellular)
   Genes: GOT2

433. prot_P00519_exchange
   → prot_P00519  (extracellular)
   Genes: ABL1

434. prot_P00533_exchange
   → prot_P00533  (extracellular)
   Genes: EGFR

435. prot_P00540_exchange
   → prot_P00540  (extracellular)
   Genes: MOS

436. prot_P00558_exchange
   → prot_P00558  (extracellular)
   Genes: PGK1

437. prot_P00568_exchange
   → prot_P00568  (extracellular)
   Genes: AK1

438. prot_P00709_exchange
   → prot_P00709  (extracellular)
   Genes: LALBA

439. prot_P00734_exchange
   → prot_P00734  (extracellular)
   Genes: F2

440. prot_P00747_exchange
   → prot_P00747  (extracellular)
   Genes: PLG

441. prot_P00813_exchange
   → prot_P00813  (extracellular)
   Genes: ADA

442. prot_P00846_exchange
   → prot_P00846  (extracellular)
   Genes: MT-ATP6

443. prot_P00915_exchange
   → prot_P00915  (extracellular)
   Genes: CA1

444. prot_P00918_exchange
   → prot_P00918  (extracellular)
   Genes: CA2

445. prot_P00966_exchange
   → prot_P00966  (extracellular)
   Genes: ASS1

446. prot_P01019_exchange
   → prot_P01019  (extracellular)
   Genes: AGT

447. prot_P02647_exchange
   → prot_P02647  (extracellular)
   Genes: APOA1

448. prot_P02652_exchange
   → prot_P02652  (extracellular)
   Genes: APOA2

449. prot_P02753_exchange
   → prot_P02753  (extracellular)
   Genes: RBP4

450. prot_P02774_exchange
   → prot_P02774  (extracellular)
   Genes: GC

451. prot_P02794_exchange
   → prot_P02794  (extracellular)
   Genes: FTH1

452. prot_P03886_exchange
   → prot_P03886  (extracellular)
   Genes: MT-ND1

453. prot_P03891_exchange
   → prot_P03891  (extracellular)
   Genes: MT-ND2

454. prot_P03897_exchange
   → prot_P03897  (extracellular)
   Genes: MT-ND3

455. prot_P03901_exchange
   → prot_P03901  (extracellular)
   Genes: MT-ND4L

456. prot_P03905_exchange
   → prot_P03905  (extracellular)
   Genes: MT-ND4

457. prot_P03915_exchange
   → prot_P03915  (extracellular)
   Genes: MT-ND5

458. prot_P03923_exchange
   → prot_P03923  (extracellular)
   Genes: MT-ND6

459. prot_P03928_exchange
   → prot_P03928  (extracellular)
   Genes: MT-ATP8

460. prot_P04035_exchange
   → prot_P04035  (extracellular)
   Genes: HMGCR

461. prot_P04040_exchange
   → prot_P04040  (extracellular)
   Genes: CAT

462. prot_P04049_exchange
   → prot_P04049  (extracellular)
   Genes: RAF1

463. prot_P04054_exchange
   → prot_P04054  (extracellular)
   Genes: PLA2G1B

464. prot_P04062_exchange
   → prot_P04062  (extracellular)
   Genes: GBA1

465. prot_P04066_exchange
   → prot_P04066  (extracellular)
   Genes: FUCA1

466. prot_P04075_exchange
   → prot_P04075  (extracellular)
   Genes: ALDOA